Phenylalanine, tyrosine and tryptophan biosynthesis in an organism or community that the file does not name
Subsystem of SRR9220342.asm1 (Gibbons-Lab/2021_microbiome_course_data), a genome-scale metabolic model of an organism or community that the file does not name. It holds 8 reactions and 8 genes.
The model file names no subsystems; reactions are grouped by the subsystem or pathway that their identifiers have in BiGG, VMH, KEGG or MetaCyc, so a group may be only a fragment of its pathway.

1. Anthranilate synthase 2, EC 4.1.3.27
   Chorismate + Ammonium → Anthranilate + H2O + H+ + Pyruvate  (cytosol)
   Genes: k141_124_24 or k141_31_12 or (k141_124_24 and k141_31_12) or (k141_31_11 and k141_31_12)

2. Prephenate transaminase
   L-Glutamate + H+ + Prephenate ⇌ L-Arogenate + 2-Oxoglutarate  (cytosol)
   Genes: k141_84_30

3. L-Arogenate hydro-lyase, EC 4.2.1.51, 4.2.1.91
   L-Arogenate → CO2 + H2O + L-Phenylalanine  (cytosol)
   Genes: k141_161_2

4. Phenylalanine racemase
   L-Phenylalanine ⇌ D-phenylalanine + 2 H+  (cytosol)

5. Quinate dehydrogenase  pyrroloquinoline quinone, EC 1.1.5.8, 1.1.99.25
   Pyrroloquinoline-quinone + Quinate ⇌ 3-Dehydroquinate + Reduced pyrroloquinoline-quinone  (cytosol)
   Genes: k141_77_239

6. Quinate dehydrogenase  NADP
   NADP+ + Quinate ⇌ 3-Dehydroquinate + H+ + NADPH  (cytosol)
   Genes: k141_82_3

7. QSDH
   Pyrroloquinoline-quinone + Shikimate ⇌ 3-Dehydroshikimate + Reduced pyrroloquinoline-quinone  (cytosol)
   Genes: k141_77_239

8. SKDH_1
   3-Dehydroshikimate + H+ + NADH → NAD+ + Shikimate  (cytosol)
   Genes: k141_187_273